Amino acids and related molecules in Nitrosospira multiformis Nl1
Subsystem of EMBL GEMs Nitrosospira multiformis Nl1, a genome-scale metabolic model of Nitrosospira multiformis Nl1. It holds 5 reactions and 2 genes.
The model file names no subsystems; reactions are grouped by the subsystem or pathway that their identifiers have in BiGG, VMH, KEGG or MetaCyc, so a group may be only a fragment of its pathway.

- L-Glutamate + 3-(Imidazol-4-yl)-2-oxopropyl phosphate -> 2-Oxoglutarate + H+ + L-Histidinol phosphate in the cytosol. Histidinol phosphate transaminase (EC 2.6.1.9), encoded by WP_074633933.1.
- CoA + NAD+ + S Methylmalonate semialdehyde -> CO2 + NADH + Propanoyl-CoA in the cytosol. Methylmalonate semialdehyde dehydrogenase  acylating, no gene assigned.
- N2-Acetyl-L-ornithine + L-Glutamate <-> N-Acetyl-L-glutamate + L Ornithine in the cytosol. Ornithine transacetylase (EC 2.3.1.35), no gene assigned.
- Reduced thioredoxin + L Methionine S oxide -> H2O + L-Methionine + Oxidized thioredoxin in the cytosol. L methionine S oxide reductase  trdrd (EC 1.8.4.13, 1.8.4.14), encoded by WP_081346854.1.
- Hydrogen peroxide + L-Methionine -> H2O + L Methionine S oxide in the cytosol. L methionine S oxide reductase  H2O2, encoded by WP_081346854.1.

Genes: WP_074633933.1, WP_081346854.1